Reactions with no subsystem in an organism or community that the file does not name (part 3 of 5)
Subsystem of Ramlibacter (asaldivar93/cobra), a genome-scale metabolic model of an organism or community that the file does not name. It holds 1080 reactions and 2536 genes.

395. _RXN_16062
   (S)-2-Aceto-2-hydroxybutanoate + NADH + H+ -> (R)-2,3-Dihydroxy-3-methylpentanoate + NAD+  (cytosol)
   Genes: G-9239 or G-9251

396. _DXS_RXN
   H+ + Pyruvate + Glyceraldehyde 3-phosphate -> 1-deoxy-D-xylulose 5-phosphate + CO2  (cytosol)
   Genes: AT4G15560 or G-12458 or BSU24270 or G6237

397. _DXPREDISOM_RXN
   1-deoxy-D-xylulose 5-phosphate + NADPH + H+ <-> 2-C-methyl-D-erythritol 4-phosphate + NADP+  (cytosol)
   Genes: AT5G62790 or G-12152 or G-12459 or G-17894 or EG12715

398. _27760_RXN
   H+ + 2-C-methyl-D-erythritol 4-phosphate + CTP <-> 4-(cytidine 5'-diphospho)-2-C-methyl-D-erythritol + Diphosphate  (cytosol)
   Genes: AT2G02500 or G7423

399. _271148_RXN
   4-(cytidine 5'-diphospho)-2-C-methyl-D-erythritol + ATP <-> H+ + 2-phospho-4-(cytidine 5'-diphospho)-2-C-methyl-D-erythritol + ADP  (cytosol)
   Genes: G-9274 or EG11294

400. _RXN0_302
   2-phospho-4-(cytidine 5'-diphospho)-2-C-methyl-D-erythritol <-> 2-C-methyl-D-erythritol 2,4-cyclodiphosphate + CMP  (cytosol)
   Genes: AT1G63970 or EG11816

401. _RXN_15878
   2-C-methyl-D-erythritol 2,4-cyclodiphosphate + Flavodoxin (reduced) - obsolete -> 1-hydroxy-2-methyl-2-(E)-butenyl 4-diphosphate + Flavodoxin (oxidized) - obsolete + H2O + H+  (cytosol)
   Genes: EG10370

402. _RXN0_884
   1-hydroxy-2-methyl-2-(E)-butenyl 4-diphosphate + 2 H+ + 2 Reduced ferredoxin -> Dimethylallyl diphosphate + 2 Oxidized ferredoxin + H2O  (cytosol)
   Genes: AT4G34350 or EG11081

403. _FLAVONADPREDUCT_RXN
   NADP+ + Flavodoxin (reduced) - obsolete <-> Flavodoxin (oxidized) - obsolete + NADPH + H+  (cytosol)
   Genes: SYNPCC7942_0978 or EG10628

404. _RXN0_882
   2-C-methyl-D-erythritol 2,4-cyclodiphosphate + H+ + 2 Reduced ferredoxin -> 1-hydroxy-2-methyl-2-(E)-butenyl 4-diphosphate + 2 Oxidized ferredoxin + H2O  (cytosol)
   Genes: AT5G60600

405. _THIAZOLSYN2_RXN
   Dehydroglycine + 1-deoxy-D-xylulose 5-phosphate + Thiocarboxyadenylated-ThiS-Proteins <-> (2R,5Z)-4-methyl-5-[2-(phosphonatooxy)ethylidene]-2,5-dihydro-1,3-thiazole-2-carboxylate + Thi-S + 2 H2O  (cytosol)
   Genes: BSU11690 or EG11589

406. _RXN_9789
   Thi-S + ATP + H+ <-> Adenylated-ThiS-Proteins + Diphosphate  (cytosol)
   Genes: BSU11700 or EG11587

407. _RXN_9788
   Adenylated-ThiS-Proteins + 2 Reduced ferredoxin + Sulfurylated-ThiI -> AMP + 2 Oxidized ferredoxin + Sulfur-Carrier-Proteins-ThiI + Thiocarboxyadenylated-ThiS-Proteins  (cytosol)
   Genes: G6238 or EG11587

408. _RXN_14382
   L-Cysteine-Desulfurase-persulfide + Sulfur-Carrier-Proteins-ThiI -> Cysteine-Desulfurase-L-cysteine + Sulfurylated-ThiI  (cytosol)
   Genes: G7325

409. _RXN0_308
   L-Cysteine + Cysteine-Desulfurase-L-cysteine <-> L-Alanine + L-Cysteine-Desulfurase-persulfide  (cytosol)
   Genes: HS01304 or BSU29590 or G-55020 or G7325

410. _UDP_NACMUR_ALA_LIG_RXN
   L-Alanine + NQBRVZNDBBMBLJ-MQTLHLSBSA-K + ATP <-> H+ + NTMMCWJNQNKACG-KBKUWGQMSA-K + Phosphate + ADP  (cytosol)
   Genes: G185E-6360 or G-11843 or EG10619

411. _ALANINE__TRNA_LIGASE_RXN
   TRNA(Ala) + L-Alanine + ATP <-> L-Alanyl-tRNA(Ala) + Diphosphate + AMP  (cytosol)
   Genes: EG10034

412. _ALANINE_AMINOTRANSFERASE_RXN
   L-Glutamate + Pyruvate <-> 2-Oxoglutarate + L-Alanine  (cytosol)
   Genes: G-9184 or AT1G70580 or AT1G23310 or G-15380 or HS09332 or HS09610 or G7242 or G7184 or G0-9281

413. _GLUTAMATE_SYNTHASE_NADH_RXN
   2-Oxoglutarate + L-Glutamine + NADH + H+ -> 2 L-Glutamate + NAD+  (cytosol)
   Genes: YDL171C

414. _DIHYDROFOLATESYNTH_RXN
   L-Glutamate + 4-{[(2-amino-4-oxo-3,4,7,8-tetrahydropteridin-6-yl)methyl]amino}benzoate + ATP <-> H+ + 7,8-Dihydrofolate + Phosphate + ADP  (cytosol)
   Genes: AT5G41480 or HS06237 or EG10327

415. _CTPSYN_RXN
   ATP + UTP + L-Glutamine + H2O <-> 2 H+ + ADP + Phosphate + CTP + L-Glutamate  (cytosol)
   Genes: EG10810 or BSU37150 or HS00585 or HS10382

416. _CDPDIGLYSYN_RXN
   CTP + a 1,2-diacyl-sn-glycerol 3-phosphate + H+ <-> CDP-diacylglycerol(2-) + Diphosphate  (cytosol)
   Genes: AT1G62430 or AT5G04490 or HS08895 or HS02232 or G-44706 or EG10139

417. _PHOSPHAGLYPSYN_RXN
   CDP-diacylglycerol(2-) + Glycerol 3-phosphate <-> CMP + Phosphatidylglycerophosphate (Ecoli) + H+  (cytosol)
   Genes: AT2G39290 or AT3G55030 or HS01560 or G-44705 or EG10706

418. _PGPPHOSPHA_RXN
   Phosphatidylglycerophosphate (Ecoli) + H2O <-> 1,2-diacyl-sn-glycero-3-phospho-(1'-sn-glycerol) + Phosphate  (cytosol)
   Genes: G-44708 or EG10705 or EG11371 or EG10704

419. _RXN0_7012
   1,2-diacyl-sn-glycero-3-phospho-(1'-sn-glycerol) + L-1-PHOSPHATIDYL-ETHANOLAMINE <-> Cardiolipin + Ethanolamine  (cytosol)
   Genes: G6551

420. _BM_Phospholipids
   8e-06 Phosphatidylserine + 0.000107006 L-1-PHOSPHATIDYL-ETHANOLAMINE + 3.5e-06 16:1 + 1.1e-05 Cardiolipin + 3.46667e-05 1,2-diacyl-sn-glycero-3-phospho-(1'-sn-glycerol) -> Phospholipids  (cytosol)

421. _CARDIOLIPSYN_RXN
   2 1,2-diacyl-sn-glycero-3-phospho-(1'-sn-glycerol) -> Cardiolipin + Glycerol  (cytosol)
   Genes: G6406 or EG11608

422. _GLYCDEH_RXN
   Glycerol + NAD+ -> H+ + Dihydroxyacetone + NADH  (cytosol)
   Genes: G-3541 or EG11904

423. _GLYCERONE_KINASE_RXN
   Dihydroxyacetone + ATP -> H+ + Dihydroxyacetone phosphate + ADP  (cytosol)
   Genes: G-3542 or G-10009 or G-12188 or YML070W or G-14814 or YFL053W

424. _GLYC3PDEHYDROGBIOSYN_RXN
   Dihydroxyacetone phosphate + NADH + H+ <-> Glycerol 3-phosphate + NAD+  (cytosol)
   Genes: G-14980 or G-55147 or EG20091

425. _RXN_1381
   Acyl-CoA + Glycerol 3-phosphate <-> 1 Acyl sn glycerol 3 phosphate + CoA  (cytosol)
   Genes: YKR067W or G3O-4104 or AT5G60620 or HS04350 or EG10740

426. _RXN_1623
   Acyl-CoA + 1 Acyl sn glycerol 3 phosphate <-> a 1,2-diacyl-sn-glycerol 3-phosphate + CoA  (cytosol)
   Genes: LAT1 or G-9398 or HS00452 or HS09762 or HS09990 or HS08470 or HS08034 or YDL052C or EG11377

427. _1_ACYLGLYCEROL_3_P_ACYLTRANSFER_RXN
   Acyl-[acyl-carrier protein] + 1 Acyl sn glycerol 3 phosphate -> a 1,2-diacyl-sn-glycerol 3-phosphate + Acyl carrier protein  (cytosol)
   Genes: G-10763 or AT4G30580 or YDL052C or EG11377

428. _RXN_16629
   Octadecenoyl-[acp] + Malonyl-[acyl-carrier protein] + H+ <-> 11Z-3-oxo-icos-11-enoyl-ACPs + Acyl carrier protein + CO2  (cytosol)
   Genes: G-44012

429. _RXN_16630
   11Z-3-oxo-icos-11-enoyl-ACPs + NADPH + H+ <-> 3R-11Z-3-hydroxy-icos-11-enoyl-ACPs + NADP+  (cytosol)
   Genes: G-44013

430. _RXN_16631
   3R-11Z-3-hydroxy-icos-11-enoyl-ACPs <-> 2E-11Z-icosa-2-11-dienoyl-ACPs + H2O  (cytosol)
   Genes: G-44009

431. _RXN_16632
   2E-11Z-icosa-2-11-dienoyl-ACPs + NADH + H+ <-> 11Z-icos-11-enoyl-ACPs + NAD+  (cytosol)
   Genes: G-44014

432. _RXN_16625
   7Z-hexadec-7-enoyl-ACPs + Malonyl-[acyl-carrier protein] + H+ <-> 9Z-3-oxo-octadec-9-enoyl-ACPs + Acyl carrier protein + CO2  (cytosol)
   Genes: G-44012

433. _RXN_16626
   9Z-3-oxo-octadec-9-enoyl-ACPs + NADPH + H+ <-> 3R-9Z-3-hydroxy-octadec-9-enoyl-ACPs + NADP+  (cytosol)
   Genes: G-44013

434. _RXN_16627
   3R-9Z-3-hydroxy-octadec-9-enoyl-ACPs <-> 2E-9Z-octadeca-2-9-dienoyl-ACPs + H2O  (cytosol)
   Genes: G-44009

435. _RXN_16628
   2E-9Z-octadeca-2-9-dienoyl-ACPs + NADH + H+ <-> Octadecenoyl-[acp] + NAD+  (cytosol)
   Genes: G-44014

436. _RXN_16621
   5Z-tetradec-5-enoyl-ACPs + Malonyl-[acyl-carrier protein] + H+ <-> 7Z-3-oxo-hexadec-7-enoyl-ACPs + Acyl carrier protein + CO2  (cytosol)
   Genes: G-44012

437. _RXN_16622
   7Z-3-oxo-hexadec-7-enoyl-ACPs + NADPH + H+ <-> 3R-7Z-3-hydroxy-hexadec-7-enoyl-ACPs + NADP+  (cytosol)
   Genes: G-44013

438. _RXN_16623
   3R-7Z-3-hydroxy-hexadec-7-enoyl-ACPs <-> 2E-7Z-hexadeca-2-7-dienoyl-ACPs + H2O  (cytosol)
   Genes: G-44009

439. _RXN_16624
   2E-7Z-hexadeca-2-7-dienoyl-ACPs + NADH + H+ <-> 7Z-hexadec-7-enoyl-ACPs + NAD+  (cytosol)
   Genes: G-44014

440. _RXN_16615
   3Z-dodec-3-enoyl-ACPs + Malonyl-[acyl-carrier protein] + H+ <-> 5Z-3-oxo-tetradec-5-enoyl-ACPs + Acyl carrier protein + CO2  (cytosol)
   Genes: G-44012

441. _RXN_16616
   5Z-3-oxo-tetradec-5-enoyl-ACPs + NADPH + H+ <-> 3R-5Z-3-hydroxy-tetradec-5-enoyl-ACPs + NADP+  (cytosol)
   Genes: G-44013

442. _RXN_16619
   3R-5Z-3-hydroxy-tetradec-5-enoyl-ACPs <-> 2E-5Z-tetradeca-2-5-dienoyl-ACPs + H2O  (cytosol)
   Genes: G-44009

443. _RXN_16620
   2E-5Z-tetradeca-2-5-dienoyl-ACPs + NADH + H+ <-> 5Z-tetradec-5-enoyl-ACPs + NAD+  (cytosol)
   Genes: G-44014

444. _RXN0_2141
   Cis-delta-3-decenoyl-ACPs + Malonyl-[acyl-carrier protein] + H+ <-> a (5Z)-3-oxo-dodec-5-enoyl-[acp] + Acyl carrier protein + CO2  (cytosol)
   Genes: G-44022 or HP0558 or EG10274

445. _RXN1G_4143
   a trans-keto-C61-meroacyl-[acp] + ATP + H2O <-> CPD1G-408 + Diphosphate + Acyl carrier protein  (cytosol)
   Genes: G185E-8097

446. _RXN1G_4142
   a cis-keto-C60-meroacyl-[acp] + ATP + H2O <-> CPD1G-360 + Diphosphate + Acyl carrier protein  (cytosol)
   Genes: G185E-8097

447. _RXN1G_4141
   a trans-methoxy-C60-meroacyl-[acp] + ATP + H2O <-> CPD1G-252 + Diphosphate + Acyl carrier protein  (cytosol)
   Genes: G185E-8097

448. _RXN1G_4140
   a cis-methoxy-C59-meroacyl-[acp] + ATP + H2O <-> CPD1G-204 + Diphosphate + Acyl carrier protein  (cytosol)
   Genes: G185E-8097

449. _RXN1G_3993
   a C52-alpha-meroacyl-[acp] + ATP + H2O <-> CPD1G-124 + Diphosphate + Acyl carrier protein  (cytosol)
   Genes: G185E-8097

450. _RXN1G_582
   a cis,cis-delta19-37-C56:2-[acp] + Malonyl-[acyl-carrier protein] + H+ <-> a cis,cis-delta21,39-3-oxo-C58:2-[acp] + Acyl carrier protein + CO2  (cytosol)
   Genes: G185E-6462

451. _RXN1G_374
   a cis,cis-delta17,35-C54:2-[acp] + Malonyl-[acyl-carrier protein] + H+ <-> a cis,cis-delta19,37-3-oxo-C56:2-[acp] + Acyl carrier protein + CO2  (cytosol)
   Genes: G185E-6462

452. _RXN1G_1212
   a cis,cis-delta13,31-C50:2-[acp] + Malonyl-[acyl-carrier protein] + H+ <-> a cis,cis-delta15,33-3-oxo-C52:2-[acp] + Acyl carrier protein + CO2  (cytosol)
   Genes: G185E-6462

453. _RXN1G_1015
   a cis,cis-delta11,29-C48:2-[acp] + Malonyl-[acyl-carrier protein] + H+ <-> a cis,cis-delta13,31-3-oxo-C50:2-[acp] + Acyl carrier protein + CO2  (cytosol)
   Genes: G185E-6462

454. _RXN1G_818
   a cis,cis-delta9,27-C46:2-[acp] + Malonyl-[acyl-carrier protein] + H+ <-> a cis,cis-delta11,29-3-oxo-C48:2-[acp] + Acyl carrier protein + CO2  (cytosol)
   Genes: G185E-6462

455. _RXN1G_557
   a cis,cis-delta7,25-C44:2-[acp] + Malonyl-[acyl-carrier protein] + H+ <-> a cis,cis-delta9,27-3-oxo-C46:2-[acp] + Acyl carrier protein + CO2  (cytosol)
   Genes: G185E-6462

456. _RXN1G_334
   a cis,cis-delta5,23-C42:2-[acp] + Malonyl-[acyl-carrier protein] + H+ <-> a cis,cis-delta7,25-3-oxo-C44:2-[acp] + Acyl carrier protein + CO2  (cytosol)
   Genes: G185E-6462

457. _RXN1G_79
   a cis,cis-delta3,21-C40:2-[acp] + Malonyl-[acyl-carrier protein] + H+ <-> a cis,cis-delta5,23-3-oxo-C42:2-[acp] + Acyl carrier protein + CO2  (cytosol)
   Genes: G185E-6462

458. _RXN1G_883
   a cis,cis-delta17,29-C48:2-[acp] + Malonyl-[acyl-carrier protein] + H+ <-> a cis,cis-delta19,31-3-oxo-C50:2-[acp] + Acyl carrier protein + CO2  (cytosol)
   Genes: G185E-6462

459. _RXN1G_660
   a cis,cis-delta15,27-C46:2-[acp] + Malonyl-[acyl-carrier protein] + H+ <-> a cis,cis-delta17,29-3-oxo-C48:2-[acp] + Acyl carrier protein + CO2  (cytosol)
   Genes: G185E-6462

460. _RXN1G_424
   a cis,cis-delta13,25-C44:2-[acp] + Malonyl-[acyl-carrier protein] + H+ <-> a cis,cis-delta15,27-3-oxo-C46:2-[acp] + Acyl carrier protein + CO2  (cytosol)
   Genes: G185E-6462

461. _RXN1G_32
   a cis,cis-delta11,23-C42:2-[acp] + Malonyl-[acyl-carrier protein] + H+ <-> a cis,cis-delta13,25-3-oxo-C44:2-[acp] + Acyl carrier protein + CO2  (cytosol)
   Genes: G185E-6462

462. _RXN1G_580
   a cis,cis-delta9,21-C40:2-[acp] + Malonyl-[acyl-carrier protein] + H+ <-> a cis,cis-delta11,23-3-oxo-C42:2-[acp] + Acyl carrier protein + CO2  (cytosol)
   Genes: G185E-6462

463. _RXN1G_172
   a cis,cis-delta7,19-C38:2-[acp] + Malonyl-[acyl-carrier protein] + H+ <-> a cis,cis-delta9,21-3-oxo-C40:2-[acp] + Acyl carrier protein + CO2  (cytosol)
   Genes: G185E-6462

464. _RXN1G_89
   a cis,cis-delta5,17-C36:2-[acp] + Malonyl-[acyl-carrier protein] + H+ <-> a cis,cis-delta7,19-3-oxo-C38:2-[acp] + Acyl carrier protein + CO2  (cytosol)
   Genes: G185E-6462

465. _RXN1G_202
   a cis,cis-delta3,15-C34:2-[acp] + Malonyl-[acyl-carrier protein] + H+ <-> a cis,cis-delta5,17-3-oxo-C36:2-[acp] + Acyl carrier protein + CO2  (cytosol)
   Genes: G185E-6462

466. _RXN1G_132
   a cis-delta19-C38:1-[acp] + Malonyl-[acyl-carrier protein] + H+ <-> a cis-delta21-3-oxo-C40:1-[acp] + Acyl carrier protein + CO2  (cytosol)
   Genes: G185E-6461

467. _RXN1G_1003
   a cis-delta17-C36:1-[acp] + Malonyl-[acyl-carrier protein] + H+ <-> a cis-delta19-3-oxo-C38:1-[acp] + Acyl carrier protein + CO2  (cytosol)
   Genes: G185E-6461

468. _RXN1G_840
   a cis-delta15-C34:1-[acp] + Malonyl-[acyl-carrier protein] + H+ <-> a cis-delta17-3-oxo-C36:1-[acp] + Acyl carrier protein + CO2  (cytosol)
   Genes: G185E-6461

469. _RXN1G_324
   a cis-delta13-C32:1-[acp] + Malonyl-[acyl-carrier protein] + H+ <-> a cis-delta15-3-oxo-C34:1-[acp] + Acyl carrier protein + CO2  (cytosol)
   Genes: G185E-6461

470. _RXN1G_236
   a cis-delta11-C30:1-[acp] + Malonyl-[acyl-carrier protein] + H+ <-> a cis-delta13-3-oxo-C32:1-[acp] + Acyl carrier protein + CO2  (cytosol)
   Genes: G185E-6461

471. _RXN1G_138
   a cis-delta9-C28:1-[acp] + Malonyl-[acyl-carrier protein] + H+ <-> a cis-delta11-3-oxo-C30:1-[acp] + Acyl carrier protein + CO2  (cytosol)
   Genes: G185E-6461

472. _RXN1G_218
   a cis-delta7-C26:1-[acp] + Malonyl-[acyl-carrier protein] + H+ <-> a cis-delta9-3-oxo-C28:1-[acp] + Acyl carrier protein + CO2  (cytosol)
   Genes: G185E-6461

473. _RXN1G_306
   a cis-delta5-C24:1-[acp] + Malonyl-[acyl-carrier protein] + H+ <-> a cis-delta7-3-oxo-C26:1-[acp] + Acyl carrier protein + CO2  (cytosol)
   Genes: G185E-6461

474. _MALONYL_COA_ACP_TRANSACYL_RXN
   Malonyl-CoA + Acyl carrier protein <-> CoA + Malonyl-[acyl-carrier protein]  (cytosol)
   Genes: G-8321 or G185E-6458 or YOR221C or HS02028 or G-58735 or EG11317

475. _3_OXOACYL_ACP_SYNTH_RXN
   Saturated-Fatty-Acyl-ACPs + Malonyl-[acyl-carrier protein] + H+ -> 3-oxoacyl-[acyl-carrier-protein] + CO2 + Acyl carrier protein  (cytosol)
   Genes: AT5G46290 or EG10274 or EG12606 Closed in the default model.

476. _3_OXOACYL_ACP_REDUCT_RXN
   3-oxoacyl-[acyl-carrier-protein] + NADPH + H+ <-> (3R)-3-Hydroxyacyl-[acyl-carrier protein] + NADP+  (cytosol)
   Genes: AT1G24360 or G-12256 or YKL055C or EG11318

477. _3_HYDROXYDECANOYL_ACP_DEHYDR_RXN
   (3R)-3-Hydroxyacyl-[acyl-carrier protein] <-> trans-2,3-Dehydroacyl-[acyl-carrier protein] + H2O  (cytosol)
   Genes: G66-33210 or G3O-31118 or EG11284 or EG10273

478. _ENOYL_ACP_REDUCT_NADH_RXN
   trans-2,3-Dehydroacyl-[acyl-carrier protein] + NADH + H+ <-> Saturated-Fatty-Acyl-ACPs + NAD+  (cytosol)
   Genes: G-10792 or G-15302 or G-15301 or EG11528

479. _ENOYL_ACP_REDUCT_NADPH_RXN
   NADPH + trans-2,3-Dehydroacyl-[acyl-carrier protein] + H+ <-> Saturated-Fatty-Acyl-ACPs + NADP+  (cytosol)
   Genes: BSU08650 or G3O-29006 or EG11528

480. _RXN_13613
   Octanoyl-CoA (n-C8:0CoA) + Malonyl-[acyl-carrier protein] + H+ -> 3-Oxodecanoyl-[acyl-carrier protein] + CO2 + CoA  (cytosol)
   Genes: G-15305

481. _RXN1G_94
   a cis,cis-delta15,33-C52:2-[acp] + Malonyl-[acyl-carrier protein] + H+ -> a cis,cis-delta17,35-3-oxo-C54:2-[acp] + Acyl carrier protein + CO2  (cytosol)
   Genes: G185E-6462

482. _RXN1G_184
   a cis,cis-delta17,35-3-oxo-C54:2-[acp] + NADPH + H+ <-> a cis,cis-delta 17,35-3-hydroxy-C54:2-[acyl-carrier-protein] + NADP+  (cytosol)
   Genes: G185E-5667

483. _RXN1G_220
   a cis,cis-delta 17,35-3-hydroxy-C54:2-[acyl-carrier-protein] <-> a trans-delta2-cis,cis-delta17,35-C54:3-[acp] + H2O  (cytosol)
   Genes: G185E-4779 or G185E-4778

484. _RXN1G_276
   a trans-delta2-cis,cis-delta17,35-C54:3-[acp] + NADH + H+ <-> a cis,cis-delta17,35-C54:2-[acp] + NAD+  (cytosol)
   Genes: G185E-5668

485. _231180_RXN
   Acetyl-CoA + Malonyl-[acyl-carrier protein] + H+ <-> an acetoacetyl-[acp] + CoA + CO2  (cytosol)
   Genes: G-8322 or G185E-6762 or G-15300 or EG10277

486. _RXN1G_364
   a cis-delta7-3-oxo-C26:1-[acp] + NADPH + H+ <-> a cis-delta7-3-hydroxyC26:1-[acp] + NADP+  (cytosol)
   Genes: G185E-5667

487. _RXN1G_420
   a cis-delta7-3-hydroxyC26:1-[acp] <-> a trans-delta2-cis-delta7-C26:2-[acp] + H2O  (cytosol)
   Genes: G185E-4778 or G185E-4777

488. _RXN1G_37
   a trans-delta2-cis-delta7-C26:2-[acp] + NADH + H+ <-> a cis-delta7-C26:1-[acp] + NAD+  (cytosol)
   Genes: G185E-5668

489. _RXN1G_240
   a cis-delta9-3-oxo-C28:1-[acp] + NADPH + H+ <-> a cis-delta9-3-hydroxyC28:1-[acp] + NADP+  (cytosol)
   Genes: G185E-5667

490. _RXN1G_266
   a cis-delta9-3-hydroxyC28:1-[acp] <-> a trans-delta2-cis-delta9-C28:2-[acp] + H2O  (cytosol)
   Genes: G185E-4778 or G185E-4777

491. _RXN1G_285
   a trans-delta2-cis-delta9-C28:2-[acp] + NADH + H+ <-> a cis-delta9-C28:1-[acp] + NAD+  (cytosol)
   Genes: G185E-5668

492. _RXN1G_163
   a cis-delta11-3-oxo-C30:1-[acp] + NADPH + H+ <-> a cis-delta11-3-hydroxyC30:1-[acp] + NADP+  (cytosol)
   Genes: G185E-5667

493. _RXN1G_188
   a cis-delta11-3-hydroxyC30:1-[acp] <-> a trans-delta2-cis-delta11-C30:2-[acp] + H2O  (cytosol)
   Genes: G185E-4778 or G185E-4777

494. _RXN1G_210
   a trans-delta2-cis-delta11-C30:2-[acp] + NADH + H+ <-> a cis-delta11-C30:1-[acp] + NAD+  (cytosol)
   Genes: G185E-5668

495. _RXN1G_260
   a cis-delta13-3-oxo-C32:1-[acp] + NADPH + H+ <-> a cis-delta13-3-hydroxyC32:1-[acp] + NADP+  (cytosol)
   Genes: G185E-5667

496. _RXN1G_279
   a cis-delta13-3-hydroxyC32:1-[acp] <-> a trans-delta2-cis-delta13-C32:2-[acp] + H2O  (cytosol)
   Genes: G185E-4778 or G185E-4777

497. _RXN1G_299
   a trans-delta2-cis-delta13-C32:2-[acp] + NADH + H+ <-> a cis-delta13-C32:1-[acp] + NAD+  (cytosol)
   Genes: G185E-5668

498. _RXN1G_358
   a cis-delta15-3-oxo-C34:1-[acp] + NADPH + H+ <-> a cis-delta15-3-hydroxyC34:1-[acp] + NADP+  (cytosol)
   Genes: G185E-5667

499. _RXN1G_377
   a cis-delta15-3-hydroxyC34:1-[acp] <-> a trans-delta2-cis-delta15-C34:2-[acp] + H2O  (cytosol)
   Genes: G185E-4778 or G185E-4777

500. _RXN1G_674
   a trans-delta2-cis-delta15-C34:2-[acp] <-> a cis,cis-delta3,15-C34:2-[acp]  (cytosol)
   Genes: G185E-5308 or G185E-5309

501. _RXN1G_396
   a trans-delta2-cis-delta15-C34:2-[acp] + NADH + H+ <-> a cis-delta15-C34:1-[acp] + NAD+  (cytosol)
   Genes: G185E-5668

502. _RXN1G_881
   a cis-delta17-3-oxo-C36:1-[acp] + NADPH + H+ <-> a cis-delta17-3-hydroxyC36:1-[acp] + NADP+  (cytosol)
   Genes: G185E-5667

503. _RXN1G_912
   a cis-delta17-3-hydroxyC36:1-[acp] <-> a trans-delta2-cis-delta17-C36:2-[acp] + H2O  (cytosol)
   Genes: G185E-4778 or G185E-4777

504. _RXN1G_962
   a trans-delta2-cis-delta17-C36:2-[acp] + NADH + H+ -> a cis-delta17-C36:1-[acp] + NAD+  (cytosol)
   Genes: G185E-5668

505. _RXN1G_1053
   a cis-delta19-3-oxo-C38:1-[acp] + NADPH + H+ <-> a cis-delta19-3-hydroxyC38:1-[acp] + NADP+  (cytosol)
   Genes: G185E-5667

506. _RXN1G_1084
   a cis-delta19-3-hydroxyC38:1-[acp] <-> a trans-delta2-cis-delta19-C38:2-[acp] + H2O  (cytosol)
   Genes: G185E-4778 or G185E-4777

507. _RXN1G_1130
   a trans-delta2-cis-delta19-C38:2-[acp] + NADH + H+ <-> a cis-delta19-C38:1-[acp] + NAD+  (cytosol)
   Genes: G185E-5668

508. _RXN1G_287
   a cis-delta21-3-oxo-C40:1-[acp] + NADPH + H+ <-> a cis-delta21-3-hydroxyC40:1-[acp] + NADP+  (cytosol)
   Genes: G185E-5667

509. _RXN1G_355
   a cis-delta21-3-hydroxyC40:1-[acp] <-> a trans-delta2-cis-delta21-C40:2-[acp] + H2O  (cytosol)
   Genes: G185E-4778 or G185E-4777

510. _RXN1G_53
   a trans-delta2-cis-delta21-C40:2-[acp] <-> a cis,cis-delta3,21-C40:2-[acp]  (cytosol)
   Genes: G185E-5309 or G185E-5308

511. _RXN1G_408
   a cis,cis-delta5,17-3-oxo-C36:2-[acp] + NADPH + H+ <-> a cis,cis-delta5,17-3-hydroxyC36:2[acp] + NADP+  (cytosol)
   Genes: G185E-5667

512. _RXN1G_464
   a cis,cis-delta5,17-3-hydroxyC36:2[acp] <-> a trans-delta2-cis,cis-5,17-C36:3-[acp] + H2O  (cytosol)
   Genes: G185E-4778 or G185E-4777

513. _RXN1G_193
   a trans-delta2-cis,cis-5,17-C36:3-[acp] + NADH + H+ <-> a cis,cis-delta5,17-C36:2-[acp] + NAD+  (cytosol)
   Genes: G185E-5668

514. _RXN1G_262
   a cis,cis-delta7,19-3-oxo-C38:2-[acp] + NADPH + H+ <-> a cis,cis-delta7,19-3-hydroxyC38:2-[acp] + NADP+  (cytosol)
   Genes: G185E-5667

515. _RXN1G_308
   a cis,cis-delta7,19-3-hydroxyC38:2-[acp] <-> a trans-delta2-cis-cis-delta7-19-C38:3-[acp] + H2O  (cytosol)
   Genes: G185E-4778 or G185E-4777

516. _RXN1G_339
   a trans-delta2-cis-cis-delta7-19-C38:3-[acp] + NADH + H+ <-> a cis,cis-delta7,19-C38:2-[acp] + NAD+  (cytosol)
   Genes: G185E-5668

517. _RXN1G_252
   a cis,cis-delta9,21-3-oxo-C40:2-[acp] + NADPH + H+ <-> a cis,cis-delta 9,21-3-hydroxy C40:2-[acyl-carrier-protein] + NADP+  (cytosol)
   Genes: G185E-5667

518. _RXN1G_309
   a cis,cis-delta 9,21-3-hydroxy C40:2-[acyl-carrier-protein] <-> a trans-delta2-cis,cis-9,21-C40:3-[acp] + H2O  (cytosol)
   Genes: G185E-4778 or G185E-4777

519. _RXN1G_509
   a trans-delta2-cis,cis-9,21-C40:3-[acp] + NADH + H+ <-> a cis,cis-delta9,21-C40:2-[acp] + NAD+  (cytosol)
   Genes: G185E-5668

520. _RXN1G_637
   a cis,cis-delta11,23-3-oxo-C42:2-[acp] + NADPH + H+ <-> a cis,cis-delta 11,23-3-hydroxy C42:2-[acyl-carrier-protein] + NADP+  (cytosol)
   Genes: G185E-5667

521. _RXN1G_127
   a cis,cis-delta 11,23-3-hydroxy C42:2-[acyl-carrier-protein] <-> a trans-delta2-cis,cis-delta11,23-C42:3-[acp] + H2O  (cytosol)
   Genes: G185E-4778 or G185E-4777

522. _RXN1G_196
   a trans-delta2-cis,cis-delta11,23-C42:3-[acp] + NADH + H+ <-> a cis,cis-delta11,23-C42:2-[acp] + NAD+  (cytosol)
   Genes: G185E-5668

523. _RXN1G_203
   a cis,cis-delta13,25-3-oxo-C44:2-[acp] + NADPH + H+ <-> a cis,cis 13,25-3-hydroxy C44:2-[acyl-carrier-protein] + NADP+  (cytosol)
   Genes: G185E-5667

524. _RXN1G_294
   a cis,cis 13,25-3-hydroxy C44:2-[acyl-carrier-protein] <-> a trans-delta2-cis,cis-delta13,25-C44:3-[acp] + H2O  (cytosol)
   Genes: G185E-4778 or G185E-4777

525. _RXN1G_337
   a trans-delta2-cis,cis-delta13,25-C44:3-[acp] + NADH + H+ <-> a cis,cis-delta13,25-C44:2-[acp] + NAD+  (cytosol)
   Genes: G185E-5668

526. _RXN1G_481
   a cis,cis-delta15,27-3-oxo-C46:2-[acp] + NADPH + H+ <-> a cis,cis-delta15,27-3-hydroxyC46:2-[acp] + NADP+  (cytosol)
   Genes: G185E-5667

527. _RXN1G_554
   a cis,cis-delta15,27-3-hydroxyC46:2-[acp] <-> a trans-delta2-cis,cis-delta15,27-C46:3-[acp] + H2O  (cytosol)
   Genes: G185E-4779 or G185E-4778

528. _RXN1G_607
   a trans-delta2-cis,cis-delta15,27-C46:3-[acp] + NADH + H+ <-> a cis,cis-delta15,27-C46:2-[acp] + NAD+  (cytosol)
   Genes: G185E-5668

529. _RXN1G_717
   a cis,cis-delta17,29-3-oxo-C48:2-[acp] + NADPH + H+ <-> a cis,cis-delta 17,29-3-hydroxy C48:2-[acyl-carrier-protein] + NADP+  (cytosol)
   Genes: G185E-5667

530. _RXN1G_760
   a cis,cis-delta 17,29-3-hydroxy C48:2-[acyl-carrier-protein] <-> a trans-delta2-cis,cis-delta17,29-C48:3-[acp] + H2O  (cytosol)
   Genes: G185E-4779 or G185E-4778

531. _RXN1G_820
   a trans-delta2-cis,cis-delta17,29-C48:3-[acp] + NADH + H+ <-> a cis,cis-delta17,29-C48:2-[acp] + NAD+  (cytosol)
   Genes: G185E-5668

532. _RXN1G_951
   a cis,cis-delta19,31-3-oxo-C50:2-[acp] + NADPH + H+ <-> a cis,cis-delta19,31-3-hydroxyC50:2-[acp] + NADP+  (cytosol)
   Genes: G185E-5667

533. _RXN1G_1004
   a cis,cis-delta19,31-3-hydroxyC50:2-[acp] <-> a trans-delta2-cis,cis-delta19,31-C50:3-[acp] + H2O  (cytosol)
   Genes: G185E-4779 or G185E-4778

534. _RXN1G_1057
   a trans-delta2-cis,cis-delta19,31-C50:3-[acp] + NADH + H+ <-> a cis,cis-delta19,31-C50:2-[acp] + NAD+  (cytosol)
   Genes: G185E-5668

535. _RXN1G_182
   a cis,cis-delta5,23-3-oxo-C42:2-[acp] + NADPH + H+ <-> a cis,cis-delta5,23-3-hydroxyC42:2-[acp] + NADP+  (cytosol)
   Genes: G185E-5667

536. _RXN1G_214
   a cis,cis-delta5,23-3-hydroxyC42:2-[acp] <-> a trans-delta2-cis,cis-delta5,23-C42:3-[acp] + H2O  (cytosol)
   Genes: G185E-4778 or G185E-4777

537. _RXN1G_248
   a trans-delta2-cis,cis-delta5,23-C42:3-[acp] + NADH + H+ <-> a cis,cis-delta5,23-C42:2-[acp] + NAD+  (cytosol)
   Genes: G185E-5668

538. _RXN1G_384
   a cis,cis-delta7,25-3-oxo-C44:2-[acp] + NADPH + H+ <-> a cis,cis-delta7,25-3-hydroxyC44:2-[acp] + NADP+  (cytosol)
   Genes: G185E-5667

539. _RXN1G_425
   a cis,cis-delta7,25-3-hydroxyC44:2-[acp] <-> a trans-delta2-cis,cis-delta7,25-C44:3-[acp] + H2O  (cytosol)
   Genes: G185E-4778 or G185E-4777

540. _RXN1G_468
   a trans-delta2-cis,cis-delta7,25-C44:3-[acp] + NADH + H+ <-> a cis,cis-delta7,25-C44:2-[acp] + NAD+  (cytosol)
   Genes: G185E-5668

541. _RXN1G_613
   a cis,cis-delta9,27-3-oxo-C46:2-[acp] + NADPH + H+ <-> a cis,cis-delta9,27-3-hydroxyC46:2-[acp] + NADP+  (cytosol)
   Genes: G185E-5667

542. _RXN1G_645
   a cis,cis-delta9,27-3-hydroxyC46:2-[acp] <-> a trans-delta2-cis,cis-delta9,27-C46:3-[acp] + H2O  (cytosol)
   Genes: G185E-4779 or G185E-4778

543. _RXN1G_686
   a trans-delta2-cis,cis-delta9,27-C46:3-[acp] + NADH + H+ <-> a cis,cis-delta9,27-C46:2-[acp] + NAD+  (cytosol)
   Genes: G185E-5668

544. _RXN1G_853
   a cis,cis-delta11,29-3-oxo-C48:2-[acp] + NADPH + H+ <-> a cis,cis-delta 11,29-3-hydroxy C48:2-[acyl-carrier-protein] + NADP+  (cytosol)
   Genes: G185E-5667

545. _RXN1G_884
   a cis,cis-delta 11,29-3-hydroxy C48:2-[acyl-carrier-protein] <-> a trans-delta2-cis,cis-delta11,29-C48:3-[acp] + H2O  (cytosol)
   Genes: G185E-4779 or G185E-4778

546. _RXN1G_915
   a trans-delta2-cis,cis-delta11,29-C48:3-[acp] + NADH + H+ <-> a cis,cis-delta11,29-C48:2-[acp] + NAD+  (cytosol)
   Genes: G185E-5668

547. _RXN1G_1050
   a cis,cis-delta13,31-3-oxo-C50:2-[acp] + NADPH + H+ <-> a cis,cis-delta 13,31-3-hydroxy C50:2-[acyl-carrier-protein] + NADP+  (cytosol)
   Genes: G185E-5667

548. _RXN1G_1081
   a cis,cis-delta 13,31-3-hydroxy C50:2-[acyl-carrier-protein] <-> a trans-delta2-cis,cis-delta13,31-C50:3-[acp] + H2O  (cytosol)
   Genes: G185E-4779 or G185E-4778

549. _RXN1G_1117
   a trans-delta2-cis,cis-delta13,31-C50:3-[acp] + NADH + H+ <-> a cis,cis-delta13,31-C50:2-[acp] + NAD+  (cytosol)
   Genes: G185E-5668

550. _RXN1G_1247
   a cis,cis-delta15,33-3-oxo-C52:2-[acp] + NADPH + H+ <-> a cis,cis-delta 15,33-3-hydroxy-C52:2-[acyl-carrier-protein] + NADP+  (cytosol)
   Genes: G185E-5667

551. _RXN1G_1278
   a cis,cis-delta 15,33-3-hydroxy-C52:2-[acyl-carrier-protein] <-> a trans-delta2-cis,cis-delta15,33-C52:3-[acp] + H2O  (cytosol)
   Genes: G185E-4779 or G185E-4778

552. _RXN1G_1325
   a trans-delta2-cis,cis-delta15,33-C52:3-[acp] + NADH + H+ <-> a cis,cis-delta15,33-C52:2-[acp] + NAD+  (cytosol)
   Genes: G185E-5668

553. _RXN1G_409
   a cis,cis-delta19,37-3-oxo-C56:2-[acp] + NADPH + H+ <-> a cis,cis-delta 19,37-3-hydroxy-C56:2-[acyl-carrier-protein] + NADP+  (cytosol)
   Genes: G185E-5667

554. _RXN1G_440
   a cis,cis-delta 19,37-3-hydroxy-C56:2-[acyl-carrier-protein] <-> a trans-delta2-cis,cis-delta19,37-C56:3-[acp] + H2O  (cytosol)
   Genes: G185E-4779 or G185E-4778

555. _RXN1G_471
   a trans-delta2-cis,cis-delta19,37-C56:3-[acp] + NADH + H+ <-> a cis,cis-delta19-37-C56:2-[acp] + NAD+  (cytosol)
   Genes: G185E-5668

556. _RXN1G_617
   a cis,cis-delta21,39-3-oxo-C58:2-[acp] + NADPH + H+ <-> a cis,cis-delta-21,39-3-hydroxy-C58:2-[acyl-carrier-protein] + NADP+  (cytosol)
   Genes: G185E-5667

557. _RXN1G_648
   a cis,cis-delta-21,39-3-hydroxy-C58:2-[acyl-carrier-protein] <-> a trans-delta2-cis,cis-delta21,39-C58:3-[acp] + H2O  (cytosol)
   Genes: G185E-4779 or G185E-4778

558. _RXN1G_679
   a trans-delta2-cis,cis-delta21,39-C58:3-[acp] + NADH + H+ <-> a cis,cis-delta21,39-C58:2-[acp] + NAD+  (cytosol)
   Genes: G185E-5668

559. _RXN1G_181
   CPD1G-124 + 2-carboxyhexacosanoyl-CoA + PKS13 <-> 3-oxo-C78-alpha-mycolate-pks13 + AMP + CoA + CO2  (cytosol)

560. _RXN1G_1486
   3-oxo-C78-alpha-mycolate-pks13 + A(H2) <-> C78-alpha-mycolate-pks13 + A  (cytosol)
   Genes: G185E-6745

561. _R221_RXN
   1-Octanol + A <-> Octanal + A(H2)  (cytosol)
   Genes: G-111

562. _R222_RXN
   Octanal + NAD+ + H2O -> Octanoate (n-C8:0) + NADH + 2 H+  (cytosol)
   Genes: HS01061 or HS06992 or G-112

563. _R223_RXN
   Octanoate (n-C8:0) + ATP + CoA <-> Octanoyl-CoA (n-C8:0CoA) + AMP + Diphosphate  (cytosol)
   Genes: G-113 or G-14690 or YER015W

564. _RXN_9228
   2-methoxy-3-methyl-6-all-trans-heptaprenyl-1,4-benzoquinol + O2 + A(H2) <-> 2-heptaprenyl-3-methyl-5-hydroxy-6-methoxy-1,4-benzoquinol + H2O + A  (cytosol)

565. _RXN_9243
   2-methoxy-3-methyl-6-all-trans-nonaprenyl-1,4-benzoquinol + O2 + A(H2) <-> 3-demethylubiquinol-9 + H2O + A  (cytosol)
   Genes: G-10591 or G-10592

566. _RXN_9236
   2-decaprenyl-6-methoxy-3-methyl-1,4-benzoquinol + O2 + A(H2) <-> 2-decaprenyl-5-hydroxy-6-methoxy-3-methyl-1,4-benzoquinol + H2O + A  (cytosol)
   Genes: HS09521 or G-55031

567. _RXN_12104
   an epoxyqueuosine at position 34 of a tRNA containing GUN anticodon + A(H2) <-> a queuosine34 in tRNA + A + H2O  (cytosol)
   Genes: G12WB-675 or HP0100 or G7843

568. _OCTAPRENYL_METHYL_METHOXY_BENZOQ_OH_RXN
   2-Octaprenyl-3-methyl-6-methoxy- 1,4-benzoquinol + O2 + A(H2) <-> 2-Octaprenyl-3-methyl-5-hydroxy-6-methoxy-1,4-benzoquinol + H2O + A  (cytosol)
   Genes: G-55024 or G6365

569. _RXN_15198
   Tyramine + A + H2O -> 4-Hydroxyphenylacetaldehyde + A(H2) + Ammonia  (cytosol)

570. _RXN_15339
   a trans-delta20-39-hydroxy-40-methyl-C60:1-[acp] + A <-> a trans-delta20-39-oxo-40-methyl-C60:1-[acp] + A(H2)  (cytosol)
   Genes: G185E-4279

571. _RXN_15338
   a cis-delta21-39-hydroxy-40-methyl-C59:1-[acp] + A <-> a cis-delta21-39-oxo-40-methyl-C59:1-[acp] + A(H2)  (cytosol)
   Genes: G185E-4279

572. _RXN1G_1530
   3-oxo-C87-trans-keto-mycolate-pks13 + A(H2) <-> C87-trans-keto-mycolate-pks13 + A  (cytosol)
   Genes: G185E-6745

573. _RXN1G_1529
   3-oxo-C86-cis-keto-mycolate-pks13 + A(H2) <-> C86-cis-keto-mycolate-pks13 + A  (cytosol)
   Genes: G185E-6745

574. _RXN1G_1528
   3-oxo-C86-trans-methoxy-mycolate-pks13 + A(H2) <-> C86-trans-methoxy-mycolate-pks13 + A  (cytosol)
   Genes: G185E-6745

575. _RXN1G_1527
   3-oxo-C85-cis-methoxy-mycolate-pks13 + A(H2) <-> C85-cis-methoxy-mycolate-pks13 + A  (cytosol)
   Genes: G185E-6745

576. _RXN_6081
   (S)-2-Acetolactate + A + H+ -> Diacetyl + CO2 + A(H2)  (cytosol)

577. _RXN_11036
   Diacetyl + NADH + H+ -> R Acetoin + NAD+  (cytosol)
   Genes: YAL060W

578. _RR_BUTANEDIOL_DEHYDROGENASE_RXN
   R Acetoin + NADH + H+ <-> (2R,3R)-butane-2,3-diol + NAD+  (cytosol)
   Genes: YAL060W

579. _RXN_11035
   R Acetoin + NADH + H+ <-> (2R,3S)-butane-2,3-diol + NAD+  (cytosol)
   Genes: G-6713 or G-17774

580. _RXN_11034
   (3S)-3-hydroxybutan-2-one + NADH + H+ <-> (2R,3S)-butane-2,3-diol + NAD+  (cytosol)
   Genes: YAL060W

581. _RXN_11032
   Diacetyl + NADH + H+ -> (3S)-3-hydroxybutan-2-one + NAD+  (cytosol)
   Genes: G-6713 or G-6763 or G-17774 or EG12133

582. _SS_BUTANEDIOL_DEHYDROGENASE_RXN
   (3S)-3-hydroxybutan-2-one + NADH + H+ <-> (2S,3S)-butane-2,3-diol + NAD+  (cytosol)
   Genes: G-6763 or G-6731 or G-17774

583. _AMONITRO_RXN
   A(H2) + Ammonia + O2 -> H2O + Hydroxylamine + A  (cytosol)
   Genes: G-2945 or G-2943 or G-2941 or G-15275 or G-2863 or G-15274 or G-2862 or G-15273 or G-2841

584. _RXN1G_289
   C85-cis-methoxy-mycolate-pks13 + CPD1G-69 <-> 6-O-cis-methoxy-mycolyl-beta-D-mannopyranosyl-1-phosphoheptaprenol + PKS13  (cytosol)
   Genes: G185E-8098

585. _RXN1G_808
   6-O-cis-methoxy-mycolyl-beta-D-mannopyranosyl-1-phosphoheptaprenol + Alpha,alpha'-Trehalose 6-phosphate <-> 6-O-cis-methoxy-mycolyl-trehalose 6-phosphate + CPD1G-69  (cytosol)
   Genes: G185E-5399

586. _RXN1G_811
   6-O-trans-keto-mycolyl-beta-D-mannopyranosyl-1-phosphoheptaprenol + Alpha,alpha'-Trehalose 6-phosphate <-> 6-O-trans-keto-mycolyl-trehalose 6-phosphate + CPD1G-69  (cytosol)
   Genes: G185E-5399

587. _RXN1G_810
   6-O-cis-keto-mycolyl-beta-D-mannopyranosyl-1-phosphoheptaprenol + Alpha,alpha'-Trehalose 6-phosphate <-> 6-O-cis-keto-mycolyl-trehalose 6-phosphate + CPD1G-69  (cytosol)
   Genes: G185E-5399

588. _RXN1G_809
   6-O-trans-methoxy-mycolyl-beta-D-mannopyranosyl-1-phosphoheptaprenol + Alpha,alpha'-Trehalose 6-phosphate <-> 6-O-trans-methoxy-mycolyl-trehalose 6-phosphate + CPD1G-69  (cytosol)
   Genes: G185E-5399

589. _RXN1G_807
   6-O-mycolyl-beta-D-mannopyranosyl-1-phosphoheptaprenol + Alpha,alpha'-Trehalose 6-phosphate <-> 6'-O-mycolyltrehalose-6'phosphate + CPD1G-69  (cytosol)
   Genes: G185E-5399

590. _RXN1G_292
   C87-trans-keto-mycolate-pks13 + CPD1G-69 <-> 6-O-trans-keto-mycolyl-beta-D-mannopyranosyl-1-phosphoheptaprenol + PKS13  (cytosol)
   Genes: G185E-8098

591. _RXN1G_291
   C86-cis-keto-mycolate-pks13 + CPD1G-69 <-> 6-O-cis-keto-mycolyl-beta-D-mannopyranosyl-1-phosphoheptaprenol + PKS13  (cytosol)
   Genes: G185E-8098

592. _RXN1G_290
   C86-trans-methoxy-mycolate-pks13 + CPD1G-69 <-> 6-O-trans-methoxy-mycolyl-beta-D-mannopyranosyl-1-phosphoheptaprenol + PKS13  (cytosol)
   Genes: G185E-8098

593. _RXN1G_288
   C78-alpha-mycolate-pks13 + CPD1G-69 <-> 6-O-mycolyl-beta-D-mannopyranosyl-1-phosphoheptaprenol + PKS13  (cytosol)
   Genes: G185E-8098

594. _RXN1G_296
   CPD1G-360 + 2-carboxyhexacosanoyl-CoA + PKS13 <-> 3-oxo-C86-cis-keto-mycolate-pks13 + CO2 + CoA + AMP  (cytosol)

595. _RXN1G_295
   CPD1G-252 + 2-carboxyhexacosanoyl-CoA + PKS13 <-> 3-oxo-C86-trans-methoxy-mycolate-pks13 + CO2 + CoA + AMP  (cytosol)

596. _RXN1G_297
   CPD1G-408 + 2-carboxyhexacosanoyl-CoA + PKS13 <-> 3-oxo-C87-trans-keto-mycolate-pks13 + CO2 + CoA + AMP  (cytosol)

597. _RXN1G_98
   CPD1G-204 + 2-carboxyhexacosanoyl-CoA + PKS13 <-> 3-oxo-C85-cis-methoxy-mycolate-pks13 + CoA + AMP + CO2  (cytosol)

598. _RXN1G_1435
   6'-O-mycolyltrehalose-6'phosphate + H2O -> CPD1G-1344 + Phosphate  (cytosol)
   Genes: G185E-6208 or G185E-7677

599. _RXN1G_1633
   Mycobacterial-Arabinogalactans + CPD1G-1344 <-> CPD1G-1531 + (Glc)2  (cytosol)
   Genes: G185E-8100 or G185E-6081 or G185E-4246

600. _RXN1G_1637
   Mycobacterial-Arabinogalactans + CPD1G-1354 <-> arabinogalactan-trans-keto-mycolate + (Glc)2  (cytosol)
   Genes: G185E-8100 or G185E-6081 or G185E-4246

601. _RXN1G_1636
   Mycobacterial-Arabinogalactans + CPD1G-1353 <-> arabinogalactan-cis-keto-mycolate + (Glc)2  (cytosol)
   Genes: G185E-8100 or G185E-6081 or G185E-4246

602. _RXN1G_1635
   Mycobacterial-Arabinogalactans + CPD1G-1346 <-> arabinogalactan-trans-methoxy-mycolate + (Glc)2  (cytosol)
   Genes: G185E-8100 or G185E-6081 or G185E-4246

603. _RXN1G_1634
   Mycobacterial-Arabinogalactans + CPD1G-1345 <-> arabinogalactan-cis-methoxy-mycolate + (Glc)2  (cytosol)
   Genes: G185E-8100 or G185E-6081 or G185E-4246

604. _RXN1G_1152
   CPD1G-855 + (Glc)2 -> 2 CPD1G-1354  (cytosol)
   Genes: G185E-8100 or G185E-6081 or G185E-4246

605. _RXN1G_874
   2 CPD1G-1344 -> 6-O-[(11E)-3-hydroxy-2-tetradecyloctadec-11-enoyl]-alpha-D-glucopyranosyl 6-O-[(11E)-3-hydroxy-2-tetradecyloctadec-11-enoyl]-alpha-D-glucopyranoside + (Glc)2  (cytosol)
   Genes: G185E-8100 or G185E-6081 or G185E-4246

606. _RXN1G_1437
   6-O-trans-methoxy-mycolyl-trehalose 6-phosphate + H2O -> CPD1G-1346 + Phosphate  (cytosol)
   Genes: G185E-6208 or G185E-7677

607. _RXN1G_1438
   6-O-cis-keto-mycolyl-trehalose 6-phosphate + H2O -> CPD1G-1353 + Phosphate  (cytosol)
   Genes: G185E-6208 or G185E-7677

608. _RXN1G_1439
   6-O-trans-keto-mycolyl-trehalose 6-phosphate + H2O -> CPD1G-1354 + Phosphate  (cytosol)
   Genes: G185E-6208 or G185E-7677

609. _RXN1G_1436
   6-O-cis-methoxy-mycolyl-trehalose 6-phosphate + H2O -> CPD1G-1345 + Phosphate  (cytosol)
   Genes: G185E-6208 or G185E-7677

610. _RXN1G_3667
   a trans-delta20-39-oxo-40-methyl-C60:1-[acp] <-> a trans-keto-C61-meroacyl-[acp]  (cytosol)
   Genes: G185E-4635

611. _12153_RXN
   4-Hydroxyphenylacetaldehyde + NAD+ + H2O -> 2 H+ + NADH + 4 Hydroxyphenylacetic acid  (cytosol)
   Genes: G-17925

612. _RXN_8505
   4 Hydroxyphenylacetic acid + O2 + FADH2 -> H+ + 3-4-Dihydroxyphenylacetate + H2O + FAD  (cytosol)
   Genes: G-2001

613. _RXN0_2142
   a (5Z)-3-oxo-dodec-5-enoyl-[acp] + NADPH + H+ <-> a (3R)-hydroxy cis delta5-dodecenoyl-[acp] + NADP+  (cytosol)
   Genes: EG11318

614. _RXN0_2144
   a (3R)-hydroxy cis delta5-dodecenoyl-[acp] <-> H2O + Trans-D3-cis-D5-dodecenoyl-ACPs  (cytosol)
   Genes: EG11284

615. _RXN0_2145
   Trans-D3-cis-D5-dodecenoyl-ACPs + NADH + H+ <-> NAD+ + Cis-dodec-5-enoyl-[acyl-carrier protein] (n-C12:1)  (cytosol)
   Genes: EG11528